One subsystem of AGORA2 Escherichia coli O26 H11 str CFSAN001629, a genome-scale metabolic model of Escherichia coli O26 H11 str CFSAN001629, version 2.01: 4 reactions and 4 genes.

1. Carnityl-CoA dehydratse, EC 4.2.1.149
   L-Carnitinyl-CoA ⇌ crotonobetainyl-CoA + H2O  (cytosol)
   Genes: CFSAN001629_RS20575

2. 2,3-dihydroxybenzoate adenylate synthase, EC 2.7.7.58
   2,3-Dihydroxybenzoate + ATP + H+ → (2,3-Dihydroxybenzoyl)adenylate + Diphosphate  (cytosol)
   Genes: CFSAN001629_RS13655

3. NADPH protein-disulfide oxidoreductase
   NADP+ + Protein dithiol ⇌ H+ + NADPH + Protein disulfide  (cytosol)
   Genes: CFSAN001629_RS11165

4. Peptide-methionine thioredoxin-disulfide S-oxidoreductase
   H2O + Peptide-L-methionine + Oxidized thioredoxin ⇌ Peptide-L-methionine (R)-S-oxide + Reduced thioredoxin  (cytosol)
   Genes: CFSAN001629_RS09565

Genes: CFSAN001629_RS20575, CFSAN001629_RS13655, CFSAN001629_RS11165, CFSAN001629_RS09565

Subsystem: Others